AGORA2 Escherichia fergusonii ECD227: Fatty acid synthesis
Organism: Escherichia fergusonii ECD227
120 reactions and 12 genes.

1. 2-methylpropionyl-ACPmalonyl-[acyl-carrier-protein] C-acyltransferase (decarboxylating), EC 2.3.1.41
   2-methylpropionyl-ACP,isobutyryl-ACP + H+ + Malonyl-[acyl-carrier protein] => 4-methyl-3-oxo-pentanoyl-ACP + acyl carrier protein + CO2  (cytosol)
   Genes: ECD227_RS12460 and ECD227_RS12440

2. 4-methyl-3-oxo-pentanoyl-ACPNADP+ oxidoreductase, EC 1.1.1.100
   4-methyl-3-oxo-pentanoyl-ACP + H+ + NADPH <=> 4-methyl-3-hydroxy-pentanoyl-ACP + NADP+  (cytosol)
   Genes: ECD227_RS17230 or ECD227_RS12450 or ECD227_RS09970 or ECD227_RS07300 or ECD227_RS01995

3. acyl-[acyl-carrier-protein] synthetase  (n-C12:0), EC 6.2.1.20
   acyl carrier protein + ATP + laurate => AMP + Dodecanoyl-ACP (n-C12:0ACP) + Diphosphate  (cytosol)

4. 3-oxoacyl-[acyl-carrier-protein] synthase (n-C14:0), EC 2.3.1.41
   Dodecanoyl-ACP (n-C12:0ACP) + H+ + Malonyl-[acyl-carrier protein] => 3-Oxotetradecanoyl-[acyl-carrier protein] + acyl carrier protein + CO2  (cytosol)
   Genes: (ECD227_RS12460 and ECD227_RS12440) or ECD227_RS17105

5. 3-oxoacyl-[acyl-carrier-protein] reductase (n-C14:0), EC 1.1.1.100
   3-Oxotetradecanoyl-[acyl-carrier protein] + H+ + NADPH <=> (R)-3-Hydroxytetradecanoyl-[acyl-carrier protein] + NADP+  (cytosol)
   Genes: ECD227_RS01995 or ECD227_RS07300 or ECD227_RS09970 or ECD227_RS17230 or ECD227_RS12450

6. 3-methylbutanoyl-ACPmalonyl-[acyl-carrier-protein] C-acyltransferase (decarboxylating), EC 2.3.1.41
   3-methylbutanoyl-ACP,isovaleryl-ACP + H+ + Malonyl-[acyl-carrier protein] => 5-methyl-3-oxo-hexanoyl-ACP + acyl carrier protein + CO2  (cytosol)
   Genes: ECD227_RS12460 and ECD227_RS12440

7. 5-methyl-3-oxo-hexanoyl-ACPNADP+ oxidoreductase, EC 1.1.1.100
   5-methyl-3-oxo-hexanoyl-ACP + H+ + NADPH <=> 5-methyl-3-hydroxy-hexanoyl-ACP + NADP+  (cytosol)
   Genes: ECD227_RS12450 or ECD227_RS17230 or ECD227_RS09970 or ECD227_RS07300 or ECD227_RS01995

8. 5-methyl-3-hydroxy-hexanoyl-ACP hydro-lyase, EC 4.2.1.59
   5-methyl-3-hydroxy-hexanoyl-ACP => 5-methyl-trans-hex-2-enoyl-ACP + H2O  (cytosol)

9. 5-methyl-trans-hex-2-enoyl-ACPNAD+ oxidoreductase (A-specific), EC 1.3.1.9
   5-methyl-trans-hex-2-enoyl-ACP + H+ + NADH => 5-methyl-hexanoyl-ACP + NAD+  (cytosol)
   Genes: ECD227_RS13235

10. 5-methyl-hexanoyl-ACPmalonyl-[acyl-carrier-protein] C-acyltransferase (decarboxylating), EC 2.3.1.41
   5-methyl-hexanoyl-ACP + H+ + Malonyl-[acyl-carrier protein] => 7-methyl-3-oxo-octanoyl-ACP + acyl carrier protein + CO2  (cytosol)
   Genes: ECD227_RS12460 and ECD227_RS12440

11. 7-methyl-3-oxo-octanoyl-ACPNADP+ oxidoreductase, EC 1.1.1.100
   7-methyl-3-oxo-octanoyl-ACP + H+ + NADPH <=> 7-methyl-3-hydroxy-octanoyl-ACP + NADP+  (cytosol)
   Genes: ECD227_RS12450 or ECD227_RS17230 or ECD227_RS09970 or ECD227_RS07300 or ECD227_RS01995

12. 7-methyl-3-hydroxy-octanoyl-ACP hydro-lyase, EC 4.2.1.59
   7-methyl-3-hydroxy-octanoyl-ACP => 7-methyl-trans-oct-2-enoyl-ACP + H2O  (cytosol)

13. 7-methyl-trans-oct-2-enoyl-ACPNAD+ oxidoreductase (A-specific), EC 1.3.1.9
   7-methyl-trans-oct-2-enoyl-ACP + H+ + NADH => 7-methyl-octanoyl-ACP + NAD+  (cytosol)
   Genes: ECD227_RS13235

14. 7-methyl-octanoyl-ACPmalonyl-[acyl-carrier-protein] C-acyltransferase (decarboxylating), EC 2.3.1.41
   7-methyl-octanoyl-ACP + H+ + Malonyl-[acyl-carrier protein] => 9-methyl-3-oxo-decanoyl-ACP + acyl carrier protein + CO2  (cytosol)
   Genes: ECD227_RS12460 and ECD227_RS12440

15. 9-methyl-3-oxo-decanoyl-ACPNADP+ oxidoreductase, EC 1.1.1.100
   9-methyl-3-oxo-decanoyl-ACP + H+ + NADPH <=> 9-methyl-3-hydroxy-decanoyl-ACP + NADP+  (cytosol)
   Genes: ECD227_RS12450 or ECD227_RS17230 or ECD227_RS09970 or ECD227_RS07300 or ECD227_RS01995

16. 9-methyl-3-hydroxy-decanoyl-ACP hydro-lyase, EC 4.2.1.59
   9-methyl-3-hydroxy-decanoyl-ACP => 9-methyl-trans-dec-2-enoyl-ACP + H2O  (cytosol)

17. 9-methyl-trans-dec-2-enoyl-ACPNAD+ oxidoreductase (A-specific), EC 1.3.1.9
   9-methyl-trans-dec-2-enoyl-ACP + H+ + NADH => 9-methyl-decanoyl-ACP + NAD+  (cytosol)
   Genes: ECD227_RS13235

18. 9-methyl-decanoyl-ACPmalonyl-[acyl-carrier-protein] C-acyltransferase (decarboxylating), EC 2.3.1.41
   9-methyl-decanoyl-ACP + H+ + Malonyl-[acyl-carrier protein] => 11-methyl-3-oxo-dodecanoyl-ACP + acyl carrier protein + CO2  (cytosol)
   Genes: ECD227_RS12460 and ECD227_RS12440

19. 11-methyl-3-oxo-dodecanoyl-ACPNADP+ oxidoreductase, EC 1.1.1.100
   11-methyl-3-oxo-dodecanoyl-ACP + H+ + NADPH <=> 11-methyl-3-hydroxy-dodecanoyl-ACP + NADP+  (cytosol)
   Genes: ECD227_RS09970 or ECD227_RS17230 or ECD227_RS12450 or ECD227_RS01995 or ECD227_RS07300

20. 11-methyl-3-hydroxy-dodecanoyl-ACP hydro-lyase, EC 4.2.1.59
   11-methyl-3-hydroxy-dodecanoyl-ACP => 11-methyl-trans-dodec-2-enoyl-ACP + H2O  (cytosol)

21. 11-methyl-trans-dodec-2-enoyl-ACPNAD+ oxidoreductase (A-specific), EC 1.3.1.9
   11-methyl-trans-dodec-2-enoyl-ACP + H+ + NADH => 11-methyl-dodecanoyl-ACP + NAD+  (cytosol)
   Genes: ECD227_RS13235

22. 11-methyl-dodecanoyl-ACPmalonyl-[acyl-carrier-protein] C-acyltransferase (decarboxylating), EC 2.3.1.41
   11-methyl-dodecanoyl-ACP + H+ + Malonyl-[acyl-carrier protein] => 13-methyl-3-oxo-tetra-decanoyl-ACP + acyl carrier protein + CO2  (cytosol)
   Genes: ECD227_RS12440 and ECD227_RS12460

23. 13-methyl-3-oxo-tetra-decanoyl-ACPNADP+ oxidoreductase, EC 1.1.1.100
   13-methyl-3-oxo-tetra-decanoyl-ACP + H+ + NADPH <=> 13-methyl-3-hydroxy-tetra-decanoyl-ACP + NADP+  (cytosol)
   Genes: ECD227_RS09970 or ECD227_RS12450 or ECD227_RS17230 or ECD227_RS01995 or ECD227_RS07300

24. 13-methyl-3-hydroxy-tetra-decanoyl-ACP hydro-lyase, EC 4.2.1.59
   13-methyl-3-hydroxy-tetra-decanoyl-ACP => 13-methyl-trans-tetra-dec-2-enoyl-ACP + H2O  (cytosol)

25. 13-methyl-trans-tetra-dec-2-enoyl-ACPNAD+ oxidoreductase (A-specific), EC 1.3.1.9
   13-methyl-trans-tetra-dec-2-enoyl-ACP + H+ + NADH => 13-methyl-tetra-decanoyl-ACP + NAD+  (cytosol)
   Genes: ECD227_RS13235

26. 13-methyl-tetra-decanoyl-ACPmalonyl-[acyl-carrier-protein] C-acyltransferase (decarboxylating), EC 2.3.1.41
   13-methyl-tetra-decanoyl-ACP + H+ + Malonyl-[acyl-carrier protein] => 15-methyl-3-oxo-hexa-decanoyl-ACP + acyl carrier protein + CO2  (cytosol)
   Genes: ECD227_RS12440 and ECD227_RS12460

27. 15-methyl-3-oxo-hexa-decanoyl-ACPNADP+ oxidoreductase, EC 1.1.1.100
   15-methyl-3-oxo-hexa-decanoyl-ACP + H+ + NADPH <=> 15-methyl-3-hydroxy-hexa-decanoyl-ACP + NADP+  (cytosol)
   Genes: ECD227_RS17230 or ECD227_RS12450 or ECD227_RS09970 or ECD227_RS07300 or ECD227_RS01995

28. 15-methyl-3-hydroxy-hexa-decanoyl-ACP hydro-lyase, EC 4.2.1.59
   15-methyl-3-hydroxy-hexa-decanoyl-ACP => 15-methyl-trans-hexa-dec-2-enoyl-ACP + H2O  (cytosol)

29. 15-methyl-trans-hexa-dec-2-enoyl-ACPNAD+ oxidoreductase (A-specific), EC 1.3.1.9
   15-methyl-trans-hexa-dec-2-enoyl-ACP + H+ + NADH => 15-methyl-hexa-decanoyl-ACP + NAD+  (cytosol)
   Genes: ECD227_RS13235

30. 4-methyl-3-oxo-hexanoyl-ACPmalonyl-[acyl-carrier-protein] C-acyltransferase (decarboxylating), EC 2.3.1.41
   2-methylbutanoyl-ACP,2-methylbutyryl-ACP + H+ + Malonyl-[acyl-carrier protein] => 4-methyl-3-oxo-hexanoyl-ACP + acyl carrier protein + CO2  (cytosol)
   Genes: ECD227_RS12440 and ECD227_RS12460

31. 4-methyl-3-oxo-hexanoyl-ACPNADP+ oxidoreductase, EC 1.1.1.100
   4-methyl-3-oxo-hexanoyl-ACP + H+ + NADPH <=> 4-methyl-3-hydroxy-hexanoyl-ACP + NADP+  (cytosol)
   Genes: ECD227_RS17230 or ECD227_RS12450 or ECD227_RS09970 or ECD227_RS07300 or ECD227_RS01995

32. 4-methyl-3-hydroxy-hexanoyl-ACP hydro-lyase, EC 4.2.1.59
   4-methyl-3-hydroxy-hexanoyl-ACP => 4-methyl-trans-hex-2-enoyl-ACP + H2O  (cytosol)

33. 4-methyl-trans-hex-2-enoyl-ACPNAD+ oxidoreductase (A-specific), EC 1.3.1.9
   4-methyl-trans-hex-2-enoyl-ACP + H+ + NADH => 4-methyl-hexanoyl-ACP + NAD+  (cytosol)
   Genes: ECD227_RS13235

34. 4-methyl-hexanoyl-ACPmalonyl-[acyl-carrier-protein] C-acyltransferase (decarboxylating), EC 2.3.1.41
   4-methyl-hexanoyl-ACP + H+ + Malonyl-[acyl-carrier protein] => 6-methyl-3-oxo-octanoyl-ACP + acyl carrier protein + CO2  (cytosol)
   Genes: ECD227_RS12440 and ECD227_RS12460

35. 6-methyl-3-oxo-octanoyl-ACPNADP+ oxidoreductase, EC 1.1.1.100
   6-methyl-3-oxo-octanoyl-ACP + H+ + NADPH <=> 6-methyl-3-hydroxy-octanoyl-ACP + NADP+  (cytosol)
   Genes: ECD227_RS01995 or ECD227_RS07300 or ECD227_RS09970 or ECD227_RS12450 or ECD227_RS17230

36. 6-methyl-3-hydroxy-octanoyl-ACP hydro-lyase, EC 4.2.1.59
   6-methyl-3-hydroxy-octanoyl-ACP => 6-methyl-trans-oct-2-enoyl-ACP + H2O  (cytosol)

37. 6-methyl-trans-oct-2-enoyl-ACPNAD+ oxidoreductase (A-specific), EC 1.3.1.9
   6-methyl-trans-oct-2-enoyl-ACP + H+ + NADH => 6-methyl-octanoyl-ACP + NAD+  (cytosol)
   Genes: ECD227_RS13235

38. 6-methyl-octanoyl-ACPmalonyl-[acyl-carrier-protein] C-acyltransferase (decarboxylating), EC 2.3.1.41
   6-methyl-octanoyl-ACP + H+ + Malonyl-[acyl-carrier protein] => 8-methyl-3-oxo-decanoyl-ACP + acyl carrier protein + CO2  (cytosol)
   Genes: ECD227_RS12460 and ECD227_RS12440

39. 8-methyl-3-oxo-decanoyl-ACPNADP+ oxidoreductase, EC 1.1.1.100
   8-methyl-3-oxo-decanoyl-ACP + H+ + NADPH <=> 8-methyl-3-hydroxy-decanoyl-ACP + NADP+  (cytosol)
   Genes: ECD227_RS09970 or ECD227_RS17230 or ECD227_RS12450 or ECD227_RS01995 or ECD227_RS07300

40. 8-methyl-3-hydroxy-decanoyl-ACP hydro-lyase, EC 4.2.1.59
   8-methyl-3-hydroxy-decanoyl-ACP => 8-methyl-trans-dec-2-enoyl-ACP + H2O  (cytosol)

41. 8-methyl-trans-dec-2-enoyl-ACPNAD+ oxidoreductase (A-specific), EC 1.3.1.9
   8-methyl-trans-dec-2-enoyl-ACP + H+ + NADH => 8-methyl-decanoyl-ACP + NAD+  (cytosol)
   Genes: ECD227_RS13235

42. 8-methyl-decanoyl-ACPmalonyl-[acyl-carrier-protein] C-acyltransferase (decarboxylating), EC 2.3.1.41
   8-methyl-decanoyl-ACP + H+ + Malonyl-[acyl-carrier protein] => 10-methyl-3-oxo-dodecanoyl-ACP + acyl carrier protein + CO2  (cytosol)
   Genes: ECD227_RS12440 and ECD227_RS12460

43. 10-methyl-3-oxo-dodecanoyl-ACPNADP+ oxidoreductase, EC 1.1.1.100
   10-methyl-3-oxo-dodecanoyl-ACP + H+ + NADPH <=> 10-methyl-3-hydroxy-dodecanoyl-ACP + NADP+  (cytosol)
   Genes: ECD227_RS12450 or ECD227_RS17230 or ECD227_RS09970 or ECD227_RS07300 or ECD227_RS01995

44. 10-methyl-3-hydroxy-dodecanoyl-ACP hydro-lyase, EC 4.2.1.59
   10-methyl-3-hydroxy-dodecanoyl-ACP => 10-methyl-trans-dodec-2-enoyl-ACP + H2O  (cytosol)

45. 10-methyl-trans-dodec-2-enoyl-ACPNAD+ oxidoreductase (A-specific), EC 1.3.1.9
   10-methyl-trans-dodec-2-enoyl-ACP + H+ + NADH => 10-methyl-dodecanoyl-ACP + NAD+  (cytosol)
   Genes: ECD227_RS13235

46. 10-methyl-dodecanoyl-ACPmalonyl-[acyl-carrier-protein] C-acyltransferase (decarboxylating), EC 2.3.1.41
   10-methyl-dodecanoyl-ACP + H+ + Malonyl-[acyl-carrier protein] => 12-methyl-3-oxo-tetra-decanoyl-ACP + acyl carrier protein + CO2  (cytosol)
   Genes: ECD227_RS12440 and ECD227_RS12460

47. 12-methyl-3-oxo-tetra-decanoyl-ACPNADP+ oxidoreductase, EC 1.1.1.100
   12-methyl-3-oxo-tetra-decanoyl-ACP + H+ + NADPH <=> 12-methyl-3-hydroxy-tetra-decanoyl-ACP + NADP+  (cytosol)
   Genes: ECD227_RS01995 or ECD227_RS07300 or ECD227_RS09970 or ECD227_RS17230 or ECD227_RS12450

48. 12-methyl-3-hydroxy-tetra-decanoyl-ACP hydro-lyase, EC 4.2.1.59
   12-methyl-3-hydroxy-tetra-decanoyl-ACP => 12-methyl-trans-tetra-dec-2-enoyl-ACP + H2O  (cytosol)

49. 12-methyl-trans-tetra-dec-2-enoyl-ACPNAD+ oxidoreductase (A-specific), EC 1.3.1.9
   12-methyl-trans-tetra-dec-2-enoyl-ACP + H+ + NADH => 12-methyl-tetra-decanoyl-ACP + NAD+  (cytosol)
   Genes: ECD227_RS13235

50. 12-methyl-tetra-decanoyl-ACPmalonyl-[acyl-carrier-protein] C-acyltransferase (decarboxylating), EC 2.3.1.41
   12-methyl-tetra-decanoyl-ACP + H+ + Malonyl-[acyl-carrier protein] => 14-methyl-3-oxo-hexa-decanoyl-ACP + acyl carrier protein + CO2  (cytosol)
   Genes: ECD227_RS12440 and ECD227_RS12460

51. 14-methyl-3-oxo-hexa-decanoyl-ACPNADP+ oxidoreductase, EC 1.1.1.100
   14-methyl-3-oxo-hexa-decanoyl-ACP + H+ + NADPH <=> 14-methyl-3-hydroxy-hexa-decanoyl-ACP + NADP+  (cytosol)
   Genes: ECD227_RS01995 or ECD227_RS07300 or ECD227_RS09970 or ECD227_RS12450 or ECD227_RS17230

52. 14-methyl-3-hydroxy-hexa-decanoyl-ACP hydro-lyase, EC 4.2.1.59
   14-methyl-3-hydroxy-hexa-decanoyl-ACP => 14-methyl-trans-hexa-dec-2-enoyl-ACP + H2O  (cytosol)

53. 14-methyl-trans-hexa-dec-2-enoyl-ACPNAD+ oxidoreductase (A-specific), EC 1.3.1.9
   14-methyl-trans-hexa-dec-2-enoyl-ACP + H+ + NADH => 14-methyl-hexa-decanoyl-ACP + NAD+  (cytosol)
   Genes: ECD227_RS13235

54. enoyl-[acyl-carrier-protein] reductase (NADH) (n-C10:0), EC 1.3.1.9
   H+ + NADH + trans-Dec-2-enoyl-[acyl-carrier protein] => Decanoyl-ACP (n-C10:0ACP) + NAD+  (cytosol)
   Genes: ECD227_RS13235

55. 3-oxoacyl-[acyl-carrier-protein] synthase (n-C12:0), EC 2.3.1.41
   Decanoyl-ACP (n-C10:0ACP) + H+ + Malonyl-[acyl-carrier protein] => 3-Oxododecanoyl-[acyl-carrier protein] + acyl carrier protein + CO2  (cytosol)
   Genes: (ECD227_RS12460 and ECD227_RS12440) or ECD227_RS17105

56. 3-oxoacyl-[acyl-carrier-protein] reductase (n-C12:0), EC 1.1.1.100
   3-Oxododecanoyl-[acyl-carrier protein] + H+ + NADPH <=> (R)-3-Hydroxydodecanoyl-[acyl-carrier protein] + NADP+  (cytosol)
   Genes: ECD227_RS07300 or ECD227_RS01995 or ECD227_RS12450 or ECD227_RS17230 or ECD227_RS09970

57. 10-methyl-trans-undec-2-enoyl-ACPNAD+ oxidoreductase (A-specific), EC 1.3.1.9
   10-methyl-trans-undec-2-enoyl-ACP + H+ + NADH => 10-methyl-undecanoyl-ACP + NAD+  (cytosol)
   Genes: ECD227_RS13235

58. 10-methyl-undecanoyl-ACPmalonyl-[acyl-carrier-protein] C-acyltransferase (decarboxylating), EC 2.3.1.41
   10-methyl-undecanoyl-ACP + H+ + Malonyl-[acyl-carrier protein] => 12-methyl-3-oxo-tridecanoyl-ACP + acyl carrier protein + CO2  (cytosol)
   Genes: ECD227_RS12440 and ECD227_RS12460

59. 12-methyl-3-oxo-tridecanoyl-ACPNADP+ oxidoreductase, EC 1.1.1.100
   12-methyl-3-oxo-tridecanoyl-ACP + H+ + NADPH <=> 12-methyl-3-hydroxy-tridecanoyl-ACP + NADP+  (cytosol)
   Genes: ECD227_RS07300 or ECD227_RS01995 or ECD227_RS17230 or ECD227_RS12450 or ECD227_RS09970

60. enoyl-[acyl-carrier-protein] reductase (NADH) (n-C12:0), EC 1.3.1.9
   H+ + NADH + trans-Dodec-2-enoyl-[acyl-carrier protein] => Dodecanoyl-ACP (n-C12:0ACP) + NAD+  (cytosol)
   Genes: ECD227_RS13235

61. 12-methyl-trans-tridec-2-enoyl-ACPNAD+ oxidoreductase (A-specific), EC 1.3.1.9
   12-methyl-trans-tridec-2-enoyl-ACP + H+ + NADH => 12-methyl-tridecanoyl-ACP + NAD+  (cytosol)
   Genes: ECD227_RS13235

62. 12-methyl-tridecanoyl-ACPmalonyl-[acyl-carrier-protein] C-acyltransferase (decarboxylating), EC 2.3.1.41
   12-methyl-tridecanoyl-ACP + H+ + Malonyl-[acyl-carrier protein] => 14-methyl-3-oxo-pentadecanoyl-ACP + acyl carrier protein + CO2  (cytosol)
   Genes: ECD227_RS12440 and ECD227_RS12460

63. 14-methyl-3-oxo-pentadecanoyl-ACPNADP+ oxidoreductase, EC 1.1.1.100
   14-methyl-3-oxo-pentadecanoyl-ACP + H+ + NADPH <=> 14-methyl-3-hydroxy-pentadecanoyl-ACP + NADP+  (cytosol)
   Genes: ECD227_RS07300 or ECD227_RS01995 or ECD227_RS12450 or ECD227_RS17230 or ECD227_RS09970

64. enoyl-[acyl-carrier-protein] reductase (NADH) (n-C14:0), EC 1.3.1.9
   H+ + NADH + trans-Tetradec-2-enoyl-[acyl-carrier protein] => Myristoyl-ACP (n-C14:0ACP) + NAD+  (cytosol)
   Genes: ECD227_RS13235

65. 3-oxoacyl-[acyl-carrier-protein] synthase (n-C16:0), EC 2.3.1.41
   H+ + Malonyl-[acyl-carrier protein] + Myristoyl-ACP (n-C14:0ACP) => 3-Oxohexadecanoyl-[acyl-carrier protein] + acyl carrier protein + CO2  (cytosol)
   Genes: (ECD227_RS12440 and ECD227_RS12460) or ECD227_RS17105

66. 3-oxoacyl-[acyl-carrier-protein] reductase (n-C16:0), EC 1.1.1.100
   3-Oxohexadecanoyl-[acyl-carrier protein] + H+ + NADPH <=> R-3-hydroxypalmitoyl-[acyl-carrier protein] + NADP+  (cytosol)
   Genes: ECD227_RS07300 or ECD227_RS01995 or ECD227_RS17230 or ECD227_RS12450 or ECD227_RS09970

67. 14-methyl-trans-pentadec-2-enoyl-ACPNAD+ oxidoreductase (A-specific), EC 1.3.1.9
   14-methyl-trans-pentadec-2-enoyl-ACP + H+ + NADH => 14-methyl-pentadecanoyl-ACP + NAD+  (cytosol)
   Genes: ECD227_RS13235

68. enoyl-[acyl-carrier-protein] reductase (NADH) (n-C16:0), EC 1.3.1.9
   H+ + NADH + trans-Hexadec-2-enoyl-[acyl-carrier protein] => NAD+ + Palmitoyl-ACP (n-C16:0ACP)  (cytosol)
   Genes: ECD227_RS13235

69. 3-oxoacyl-[acyl-carrier-protein] synthase (n-C18:0), EC 2.3.1.41
   H+ + Malonyl-[acyl-carrier protein] + Palmitoyl-ACP (n-C16:0ACP) => 3-Oxooctadecanoyl-[acyl-carrier protein] + acyl carrier protein + CO2  (cytosol)
   Genes: ECD227_RS12440 and ECD227_RS12460

70. 3-oxoacyl-[acyl-carrier-protein] reductase (n-C18:0), EC 1.1.1.100
   3-Oxooctadecanoyl-[acyl-carrier protein] + H+ + NADPH <=> (R)-3-Hydroxyoctadecanoyl-[acyl-carrier protein] + NADP+  (cytosol)
   Genes: ECD227_RS09970 or ECD227_RS17230 or ECD227_RS12450 or ECD227_RS01995 or ECD227_RS07300

71. enoyl-[acyl-carrier-protein] reductase (NADH) (n-C18:0), EC 1.3.1.9
   H+ + NADH + trans-octadec-2-enoyl-[acyl-carrier protein] => NAD+ + Octadecanoyl-ACP (n-C18:0ACP)  (cytosol)
   Genes: ECD227_RS13235

72. enoyl-[acyl-carrier-protein] reductase (NADH) (n-C4:0), EC 1.3.1.9
   But-2-enoyl-[acyl-carrier protein] + H+ + NADH => Butyryl-ACP (n-C4:0ACP) + NAD+  (cytosol)
   Genes: ECD227_RS13235

73. 3-oxoacyl-[acyl-carrier-protein] synthase (n-C6:0), EC 2.3.1.41
   Butyryl-ACP (n-C4:0ACP) + H+ + Malonyl-[acyl-carrier protein] => 3-Oxohexanoyl-[acyl-carrier protein] + acyl carrier protein + CO2  (cytosol)
   Genes: (ECD227_RS12440 and ECD227_RS12460) or ECD227_RS17105

74. 3-oxoacyl-[acyl-carrier-protein] reductase (n-C6:0), EC 1.1.1.100
   3-Oxohexanoyl-[acyl-carrier protein] + H+ + NADPH <=> (R)-3-Hydroxyhexanoyl-[acyl-carrier protein] + NADP+  (cytosol)
   Genes: ECD227_RS07300 or ECD227_RS01995 or ECD227_RS17230 or ECD227_RS12450 or ECD227_RS09970

75. 4-methyl-trans-pent-2-enoyl-ACPNAD+ oxidoreductase (A-specific), EC 1.3.1.9
   4-methyl-trans-pent-2-enoyl-ACP + H+ + NADH => 4-methyl-pentanoyl-ACP + NAD+  (cytosol)
   Genes: ECD227_RS13235

76. 4-methyl-pentanoyl-ACPmalonyl-[acyl-carrier-protein] C-acyltransferase (decarboxylating), EC 2.3.1.41
   4-methyl-pentanoyl-ACP + H+ + Malonyl-[acyl-carrier protein] => 6-methyl-3-oxo-heptanoyl-ACP + acyl carrier protein + CO2  (cytosol)
   Genes: ECD227_RS12440 and ECD227_RS12460

77. 6-methyl-3-oxo-heptanoyl-ACPNADP+ oxidoreductase, EC 1.1.1.100
   6-methyl-3-oxo-heptanoyl-ACP + H+ + NADPH <=> 6-methyl-3-hydroxy-heptanoyl-ACP + NADP+  (cytosol)
   Genes: ECD227_RS12450 or ECD227_RS17230 or ECD227_RS09970 or ECD227_RS07300 or ECD227_RS01995

78. enoyl-[acyl-carrier-protein] reductase (NADH) (n-C6:0), EC 1.3.1.9
   H+ + NADH + trans-Hex-2-enoyl-[acyl-carrier protein] => Hexanoyl-ACP (n-C6:0ACP) + NAD+  (cytosol)
   Genes: ECD227_RS13235

79. 3-oxoacyl-[acyl-carrier-protein] synthase (n-C8:0), EC 2.3.1.41
   H+ + Hexanoyl-ACP (n-C6:0ACP) + Malonyl-[acyl-carrier protein] => 3-Oxooctanoyl-[acyl-carrier protein] + acyl carrier protein + CO2  (cytosol)
   Genes: (ECD227_RS12440 and ECD227_RS12460) or ECD227_RS17105

80. 3-oxoacyl-[acyl-carrier-protein] reductase (n-C8:0), EC 1.1.1.100
   3-Oxooctanoyl-[acyl-carrier protein] + H+ + NADPH <=> (R)-3-Hydroxyoctanoyl-[acyl-carrier protein] + NADP+  (cytosol)
   Genes: ECD227_RS12450 or ECD227_RS17230 or ECD227_RS09970 or ECD227_RS07300 or ECD227_RS01995

81. 6-methyl-trans-hept-2-enoyl-ACPNAD+ oxidoreductase (A-specific), EC 1.3.1.9
   6-methyl-trans-hept-2-enoyl-ACP + H+ + NADH => 6-methyl-heptanoyl-ACP + NAD+  (cytosol)
   Genes: ECD227_RS13235

82. 6-methyl-heptanoyl-ACPmalonyl-[acyl-carrier-protein] C-acyltransferase (decarboxylating), EC 2.3.1.41
   6-methyl-heptanoyl-ACP + H+ + Malonyl-[acyl-carrier protein] => 8-methyl-3-oxo-nonanoyl-ACP + acyl carrier protein + CO2  (cytosol)
   Genes: ECD227_RS12440 and ECD227_RS12460

83. 8-methyl-3-oxo-nonanoyl-ACPNADP+ oxidoreductase, EC 1.1.1.100
   8-methyl-3-oxo-nonanoyl-ACP + H+ + NADPH <=> 8-methyl-3-hydroxy-nonanoyl-ACP + NADP+  (cytosol)
   Genes: ECD227_RS07300 or ECD227_RS01995 or ECD227_RS12450 or ECD227_RS17230 or ECD227_RS09970

84. enoyl-[acyl-carrier-protein] reductase (NADH) (n-C8:0), EC 1.3.1.9
   H+ + NADH + trans-Oct-2-enoyl-[acyl-carrier protein] => NAD+ + Octanoyl-ACP (n-C8:0ACP)  (cytosol)
   Genes: ECD227_RS13235

85. 3-oxoacyl-[acyl-carrier-protein] synthase (n-C10:0), EC 2.3.1.41
   H+ + Malonyl-[acyl-carrier protein] + Octanoyl-ACP (n-C8:0ACP) => 3-Oxodecanoyl-[acyl-carrier protein] + acyl carrier protein + CO2  (cytosol)
   Genes: (ECD227_RS12440 and ECD227_RS12460) or ECD227_RS17105

86. 3-oxoacyl-[acyl-carrier-protein] reductase (n-C10:0), EC 1.1.1.100
   3-Oxodecanoyl-[acyl-carrier protein] + H+ + NADPH <=> (R)-3-Hydroxydecanoyl-[acyl-carrier protein] + NADP+  (cytosol)
   Genes: ECD227_RS01995 or ECD227_RS07300 or ECD227_RS09970 or ECD227_RS17230 or ECD227_RS12450

87. 8-methyl-trans-non-2-enoyl-ACPNAD+ oxidoreductase (A-specific), EC 1.3.1.9
   8-methyl-trans-non-2-enoyl-ACP + H+ + NADH => 8-methyl-nonanoyl-ACP + NAD+  (cytosol)
   Genes: ECD227_RS13235

88. 8-methyl-nonanoyl-ACPmalonyl-[acyl-carrier-protein] C-acyltransferase (decarboxylating), EC 2.3.1.41
   8-methyl-nonanoyl-ACP + H+ + Malonyl-[acyl-carrier protein] => 10-methyl-3-oxo-undecanoyl-ACP + acyl carrier protein + CO2  (cytosol)
   Genes: ECD227_RS12460 and ECD227_RS12440

89. 10-methyl-3-oxo-undecanoyl-ACPNADP+ oxidoreductase, EC 1.1.1.100
   10-methyl-3-oxo-undecanoyl-ACP + H+ + NADPH <=> 10-methyl-3-hydroxy-undecanoyl-ACP + NADP+  (cytosol)
   Genes: ECD227_RS07300 or ECD227_RS01995 or ECD227_RS12450 or ECD227_RS17230 or ECD227_RS09970

90. 3-hydroxyacyl-CoA dehydratase (3-hydroxyisobutyryl-CoA), EC 4.2.1.17
   2-Methylprop-2-enoyl-CoA + H2O => (S)-3-Hydroxyisobutyryl-CoA  (cytosol)
   Genes: ECD227_RS04750

91. 3-hydroxyacyl-CoA ((R)-3-hydroxybutanoyl-CoA), EC 4.2.1.55
   (R)-3-hydroxybutanoyl-CoA(4-) <=> crotonoyl-CoA(4-) + H2O  (cytosol)
   Genes: ECD227_RS02005

92. 3-hydroxyacyl-CoA dehydratase (3-hydroxybutanoyl-CoA), EC 4.2.1.17
   (S)-3-hydroxybutanoyl-CoA(4-) <=> crotonoyl-CoA(4-) + H2O  (cytosol)
   Genes: ECD227_RS04750

93. 2-Methylprop-2-enoyl-CoA (2-Methylbut-2-enoyl-CoA), EC 4.2.1.17
   2-methylcrotonoyl-CoA(4-) + H2O <=> (2S,3S)-3-hydroxy-2-methylbutanoyl-CoA(4-)  (cytosol)
   Genes: ECD227_RS04750

94. 3-hydroxyacyl-CoA dehydrogenase (2-Methylacetoacetyl-CoA), EC 1.1.1.35
   (2S,3S)-3-hydroxy-2-methylbutanoyl-CoA(4-) + NAD+ <=> 2-methylacetoacetyl-CoA(4-) + H+ + NADH  (cytosol)
   Genes: unknown gene and ECD227_RS04750

95. Fatty-Acid- Coenzyme A Ligase (Tetradecanoate), EC 6.2.1.3
   ATP + CoA + tetradecanoate (n-C14:0) => AMP + Diphosphate + Tetradecanoyl-CoA (n-C14:0CoA)  (cytosol)
   Genes: ECD227_RS15090

96. C160 Fatty Acid Activation, EC 6.2.1.3
   ATP + CoA + Hexadecanoate (n-C16:0) => AMP + Palmitoyl-CoA (n-C16:0CoA) + Diphosphate  (cytosol)
   Genes: ECD227_RS15090

97. Fatty-Acid- Coenzyme A Ligase (Hexadecenoate)
   ATP + CoA + Hexadecenoate (n-C16:1) <=> AMP + Hexadecenoyl-CoA (n-C16:1CoA) + Diphosphate  (cytosol)
   Genes: ECD227_RS15090

98. C180 Fatty Acid Activation, EC 6.2.1.3
   ATP + CoA + octadecanoate (n-C18:0) => AMP + Diphosphate + Stearoyl-CoA (n-C18:0CoA)  (cytosol)
   Genes: ECD227_RS15090

99. C181 Fatty Acid Activation, EC 6.2.1.3
   ATP + CoA + octadecenoate (n-C18:1) => AMP + Octadecenoyl-CoA (n-C18:1CoA) + Diphosphate  (cytosol)
   Genes: ECD227_RS15090

100. fatty-acid--CoA ligase (ANTEISO15), EC 6.2.1.3
   ATP + CoA + Fatty acid (Anteiso-C15:0) <=> fa4coa,Anteiso-C15:0 CoA Anteisopentadecanoyl-CoA + AMP + Diphosphate  (cytosol)
   Genes: ECD227_RS15090

101. fatty-acid--CoA ligase (ANTEISO17), EC 6.2.1.3
   ATP + CoA + Fatty acid (Anteiso-C17:0) <=> fa12coa,Anteiso-C17:0 CoA Anteisoheptadecanoyl-CoA + AMP + Diphosphate  (cytosol)
   Genes: ECD227_RS15090

102. fatty-acid--CoA ligase (ISO14), EC 6.2.1.3
   ATP + CoA + Fatty acid (Iso-C14:0) <=> AMP + fa1coa,Iso-C14:0 CoA Isotetradecanoyl-CoA + Diphosphate  (cytosol)
   Genes: ECD227_RS15090

103. fatty-acid--CoA ligase (ISO15), EC 6.2.1.3
   ATP + CoA + Fatty acid (Iso-C15:0) <=> AMP + fa3coa,Iso-C15:0 CoA Isopentadecanoyl-CoA + Diphosphate  (cytosol)
   Genes: ECD227_RS15090

104. fatty-acid--CoA ligase (ISO16), EC 6.2.1.3
   ATP + CoA + Fatty acid (iso-C16:0) <=> AMP + fa6coa,Iso-C16:0 CoA Isohexadecanoyl-CoA + Diphosphate  (cytosol)
   Genes: ECD227_RS15090

105. fatty-acid--CoA ligase (ISO17), EC 6.2.1.3
   ATP + CoA + Fatty acid (Iso-C17:0) <=> AMP + fa11coa, Iso-C17:0 CoA Isoheptadecanoyl-CoA + Diphosphate  (cytosol)
   Genes: ECD227_RS15090

106. 3-hydroxyacyl-CoA dehydrogenase (acetoacetyl-CoA), EC 1.1.1.35
   Acetoacetyl-CoA + H+ + NADH <=> (S)-3-hydroxybutanoyl-CoA(4-) + NAD+  (cytosol)
   Genes: unknown gene and ECD227_RS04750

107. 3-hydroxyacyl-CoA dehydrogenase (3-oxohexanoyl-CoA), EC 1.1.1.35
   3-Oxohexanoyl-CoA + H+ + NADH <=> (S)-3-Hydroxyhexanoyl-CoA + NAD+  (cytosol)
   Genes: ECD227_RS04750 and unknown gene

108. 3-hydroxyacyl-CoA dehydrogenase (3-oxooctanoyl-CoA), EC 1.1.1.35
   3-Oxooctanoyl-CoA + H+ + NADH <=> (S)-3-Hydroxyoctanoyl-CoA + NAD+  (cytosol)
   Genes: ECD227_RS04750 and unknown gene

109. 3-hydroxyacyl-CoA dehydratase (3-hydroxyoctanoyl-CoA), EC 4.2.1.17
   (S)-3-Hydroxyoctanoyl-CoA <=> H2O + trans-Oct-2-enoyl-CoA  (cytosol)
   Genes: ECD227_RS04750

110. 3-hydroxyacyl-CoA dehydrogenase (3-oxodecanoyl-CoA), EC 1.1.1.35
   3-Oxodecanoyl-CoA + H+ + NADH <=> (S)-3-Hydroxydecanoyl-CoA + NAD+  (cytosol)
   Genes: ECD227_RS04750 and unknown gene

111. 3-hydroxyacyl-CoA dehydratase (3-hydroxydecanoyl-CoA), EC 4.2.1.17
   (S)-3-Hydroxydecanoyl-CoA <=> trans-Dec-2-enoyl-CoA + H2O  (cytosol)
   Genes: ECD227_RS04750

112. 3-hydroxyacyl-CoA dehydrogenase (3-oxododecanoyl-CoA), EC 1.1.1.35
   3-Oxododecanoyl-CoA + H+ + NADH <=> (S)-3-Hydroxydodecanoyl-CoA + NAD+  (cytosol)
   Genes: ECD227_RS04750 and unknown gene

113. 3-hydroxyacyl-CoA dehydratase (3-hydroxydodecanoyl-CoA), EC 4.2.1.17
   (S)-3-Hydroxydodecanoyl-CoA <=> trans-Dodec-2-enoyl-CoA + H2O  (cytosol)
   Genes: ECD227_RS04750

114. 3-hydroxyacyl-CoA dehydrogenase (3-oxotetradecanoyl-CoA), EC 1.1.1.35
   3-Oxotetradecanoyl-CoA + H+ + NADH <=> (S)-3-Hydroxytetradecanoyl-CoA + NAD+  (cytosol)
   Genes: ECD227_RS04750 and unknown gene

115. 3-hydroxyacyl-CoA dehydratase (3-hydroxytetradecanoyl-CoA), EC 4.2.1.17
   (S)-3-Hydroxytetradecanoyl-CoA <=> H2O + trans-Tetradec-2-enoyl-CoA  (cytosol)
   Genes: ECD227_RS04750

116. 3-hydroxyacyl-CoA dehydrogenase (3-oxohexadecanoyl-CoA), EC 1.1.1.35
   3-oxopalmitoyl-CoA(4-) + H+ + NADH <=> (S)-3-Hydroxyhexadecanoyl-CoA + NAD+  (cytosol)
   Genes: ECD227_RS04750 and unknown gene

117. 3-hydroxyacyl-CoA dehydratase (3-hydroxyhexadecanoyl-CoA), EC 4.2.1.17
   (S)-3-Hydroxyhexadecanoyl-CoA <=> H2O + trans-Hexadec-2-enoyl-CoA  (cytosol)
   Genes: ECD227_RS04750

118. 3-hydroxyadipyl-CoA dehydrogenase (NADH), EC 1.1.1.35
   (3S)-3-Hydroxyadipyl-CoA + NAD+ => H+ + NADH + 3-Oxoadipyl-CoA  (cytosol)
   Genes: ECD227_RS04750 and unknown gene

119. beta-ketoacyl-ACP synthase, EC 2.3.1.41
   Acetyl-ACP + H+ + Malonyl-[acyl-carrier protein] => acyl carrier protein + Acetoacetyl-ACP + CO2  (cytosol)
   Genes: (ECD227_RS12460 and ECD227_RS12440) or ECD227_RS17105

120. 3-oxoacyl-[acyl-carrier-protein] reductase (n-C4:0), EC 1.1.1.100
   Acetoacetyl-ACP + H+ + NADPH <=> (3R)-3-Hydroxyacyl-[acyl-carrier protein] + NADP+  (cytosol)
   Genes: ECD227_RS07300 or ECD227_RS01995 or ECD227_RS17230 or ECD227_RS12450 or ECD227_RS09970

Genes: ECD227_RS01995, ECD227_RS07300, ECD227_RS09970, ECD227_RS17230, ECD227_RS12450, ECD227_RS12440, ECD227_RS12460, ECD227_RS17105, ECD227_RS13235, ECD227_RS04750, ECD227_RS02005, ECD227_RS15090